Caffeine metabolism in Bacillus cereus BAG6O 1
Subsystem of AGORA2 Bacillus cereus BAG6O 1, a genome-scale metabolic model of Bacillus cereus BAG6O 1, version 2.01. It holds 4 reactions and 1 gene.

1. 1,7-dimethylxanthine:oxygen oxidoreductase (17DMXOR)
   H2O + O2 + Paraxanthine → 1,7-Dimethyluric acid + Hydrogen peroxide  (cytosol)
   Genes: WP_000941742.1

2. 1-methylxanthine:oxygen oxidoreductase (1MXOR)
   1-Methylxanthine + H2O + O2 → 1-Methyluric acid + Hydrogen peroxide  (cytosol)
   Genes: WP_000941742.1

3. 3,7-dimethylxanthine:oxygen oxidoreductase (37DMXOR)
   3,7-Dimethylxanthine + H2O + O2 → 3,7-Dimethyluric acid + Hydrogen peroxide  (cytosol)
   Genes: WP_000941742.1

4. 7-methylxanthine:oxygen oxidoreductase (MXOR)
   7-Methylxanthine + H2O + O2 → 7-Methyluric acid + Hydrogen peroxide  (cytosol)
   Genes: WP_000941742.1